Arginine and proline metabolism in Streptococcus mutans UA159
Subsystem of EMBL GEMs Streptococcus mutans UA159, a genome-scale metabolic model of Streptococcus mutans UA159. It holds 15 reactions and 16 genes.
The model file names no subsystems; reactions are grouped by the subsystem or pathway that their identifiers have in BiGG, VMH, KEGG or MetaCyc, so a group may be only a fragment of its pathway.

1. Acetylornithine transaminase (ACOTA), EC 2.6.1.11
   N2-Acetyl-L-ornithine + 2-Oxoglutarate <-> N-Acetyl-L-glutamate 5-semialdehyde + L-Glutamate  (cytosol)
   Genes: NP_720828.1 or NP_721094.1

2. N-acetyl-g-glutamyl-phosphate reductase (AGPR), EC 1.2.1.38
   N-Acetyl-L-glutamate 5-semialdehyde + NADP+ + Phosphate <-> N-Acetyl-L-glutamyl 5-phosphate + H+ + NADPH  (cytosol)
   Genes: NP_721091.1

3. N-acetylornithine deacetylase (NACODA)
   N-Acetyl-L-glutamate 5-semialdehyde + H2O -> Acetate + L-Glutamate 5-semialdehyde  (cytosol)

4. L-glutamate 5-semialdehyde dehydratase (spontaneous) (G5SADs)
   L-Glutamate 5-semialdehyde -> 1-Pyrroline-5-carboxylate + H+ + H2O  (cytosol)
   Genes: none (spontaneous)

5. Pyrroline-5-carboxylate reductase (P5CR), EC 1.5.1.2
   1-Pyrroline-5-carboxylate + 2 H+ + NADPH -> NADP+ + L-Proline  (cytosol)
   Genes: NP_722273.1

6. N-acetylglutamate synthase (ACGS), EC 2.3.1.1
   Acetyl-CoA + L-Glutamate -> N-Acetyl-L-glutamate + CoA + H+  (cytosol)
   Genes: NP_721092.1

7. Acetylglutamate kinase (ACGK), EC 2.7.2.8
   N-Acetyl-L-glutamate + ATP -> N-Acetyl-L-glutamyl 5-phosphate + ADP  (cytosol)
   Genes: NP_721093.1

8. Glutamate 5-kinase (GLU5K), EC 2.7.2.11
   ATP + L-Glutamate -> ADP + L-Glutamate 5-phosphate  (cytosol)
   Genes: NP_720893.1

9. Glutamate-5-semialdehyde dehydrogenase (G5SD), EC 1.2.1.41
   L-Glutamate 5-phosphate + H+ + NADPH -> L-Glutamate 5-semialdehyde + NADP+ + Phosphate  (cytosol)
   Genes: NP_720894.1

10. Carbamoyl-phosphate synthase (glutamine-hydrolysing) (CBPS), EC 6.3.5.5
   2 ATP + L-Glutamine + H2O + Bicarbonate -> 2 ADP + Carbamoyl phosphate + L-Glutamate + 2 H+ + Phosphate  (cytosol)
   Genes: NP_721269.1 and NP_721270.1

11. Ornithine carbamoyltransferase (OCBT), EC 2.1.3.3
   Carbamoyl phosphate + Ornithine <-> L-Citrulline + H+ + Phosphate  (cytosol)
   Genes: NP_720725.1 or NP_720998.1

12. Argininosuccinate synthase (ARGSS), EC 6.3.4.5
   L-Aspartate + ATP + L-Citrulline -> AMP + N(omega)-(L-Arginino)succinate + H+ + Diphosphate  (cytosol)
   Genes: NP_720787.1

13. Argininosuccinate lyase (ARGSL), EC 4.3.2.1
   N(omega)-(L-Arginino)succinate <-> L-Arginine + Fumarate  (cytosol)
   Genes: NP_720788.1

14. Succinate-semialdehyde dehydrogenase (NAD) (SSALx), EC 1.2.1.24
   H2O + NAD+ + Succinic semialdehyde -> 2 H+ + NADH + Succinate  (cytosol)
   Genes: NP_721104.1 or NP_722413.1

15. Succinate-semialdehyde dehydrogenase (NADP) (SSALy), EC 1.2.1.79
   H2O + NADP+ + Succinic semialdehyde -> 2 H+ + NADPH + Succinate  (cytosol)
   Genes: NP_721104.1 or NP_722413.1

Genes: NP_721093.1, NP_721092.1, NP_720828.1, NP_721094.1, NP_721091.1, NP_720788.1, NP_720787.1, NP_721269.1, NP_721270.1, NP_720894.1, NP_720893.1, NP_720725.1, NP_720998.1, NP_722273.1, NP_721104.1, NP_722413.1